Glycolysis / Gluconeogenesis in Francisella philomiragia subsp. philomiragia (strain ATCC 25017)
Subsystem of Path2Models BMID000000140959, a genome-scale metabolic model of Francisella philomiragia subsp. philomiragia (strain ATCC 25017). It holds 40 reactions and 32 genes.
The model assigns no subsystems; reactions are grouped by the KEGG pathway of their KEGG reaction, so a group may be only a fragment of its pathway. Arrows are two-way because the pipeline did not curate directions.

1. D-fructose-1,6-bisphosphate D-glyceraldehyde-3-phosphate-lyase (glycerone-phosphate-forming) (MNXR2184_i), EC 4.1.2.13
   D-fructofuranose 1,6-bisphosphate(4-) ⇌ D-glyceraldehyde 3-phosphate + glycerone phosphate  (intracellular)
   Genes: Fphi_1359

2. D-glyceraldehyde-3-phosphate:NAD+ oxidoreductase (phosphorylating) (MNXR2549_i), EC 1.2.1.12, 1.2.1.13, 1.2.1.59
   H(+) + NADH(2-) + 3-phosphonato-D-glyceroyl phosphate(4-) ⇌ D-glyceraldehyde 3-phosphate + NAD(+) + phosphate  (intracellular)
   Genes: Fphi_1356

3. D-glyceraldehyde-3-phosphate aldose-ketose-isomerase (MNXR5115_i), EC 5.3.1.1
   glycerone phosphate ⇌ D-glyceraldehyde 3-phosphate  (intracellular)
   Genes: Fphi_0977

4. D-glyceraldehyde-3-phosphate:NADP+ oxidoreductase (phosphorylating) (MNXR2550_i), EC 1.2.1.13, 1.2.1.59
   H(+) + 3-phosphonato-D-glyceroyl phosphate(4-) + NADPH ⇌ NADP(+) + D-glyceraldehyde 3-phosphate + phosphate  (intracellular)
   Genes: Fphi_1356

5. Acetaldehyde:NADP+ oxidoreductase (MNXR658_i), EC 1.2.1.3, 1.2.1.4, 1.2.1.5
   H2O + NADP(+) + acetaldehyde ⇌ 2 H(+) + acetate + NADPH  (intracellular)
   Genes: Fphi_1636

6. Acetaldehyde:NAD+ oxidoreductase (MNXR657_i), EC 1.17.1.4, 1.2.1.18, 1.2.1.19, 1.2.1.21, 1.2.1.22, 1.2.1.24, 1.2.1.28, 1.2.1.3, 1.2.1.31, 1.2.1.32, 1.2.1.36, 1.2.1.39, 1.2.1.41, 1.2.1.46, 1.2.1.47, 1.2.1.48, 1.2.1.5, 1.2.1.69, 1.2.1.8, 1.5.1.12
   H2O + acetaldehyde + NAD(+) ⇌ 2 H(+) + NADH(2-) + acetate  (intracellular)
   Genes: Fphi_1636

7. Acetate:CoA ligase (AMP-forming) (MNXR453_i), EC 6.2.1.1
   diphosphate(3-) + AMP + acetyl-CoA(4-) ⇌ CoA + acetate + ATP  (intracellular)
   Genes: Fphi_1878

8. Acetate:CoA ligase (ADP-forming) (MNXR9724_i), EC 6.2.1.13
   CoA + acetate + ATP ⇌ acetyl-CoA(4-) + ADP + phosphate  (intracellular)
   Genes: Fphi_1878

9. acetyl-CoA:enzyme N6-(dihydrolipoyl)lysine S-acetyltransferase (MNXR15075_i), EC 2.3.1.12
   dihydrolipoylprotein + acetyl-CoA(4-) ⇌ CoA + [Dihydrolipoyllysine-residue acetyltransferase] S-acetyldihydrolipoyllysine  (intracellular)
   Genes: Fphi_1186 or Fphi_1185 or Fphi_1187

10. R03270 (MNXR59470_i), EC 1.2.4.1
   H(+) + [Dihydrolipoyllysine-residue acetyltransferase] S-acetyldihydrolipoyllysine + Thiamine diphosphate ⇌ 2-Hydroxyethyl-ThPP + Enzyme N6-(lipoyl)lysine  (intracellular)
   Genes: Fphi_1185 or Fphi_1186 or Fphi_1187

11. pyruvate:thiamin diphosphate acetaldehydetransferase (decarboxylating) (MNXR59103_i), EC 1.2.4.1, 2.2.1.6, 4.1.1.1
   H(+) + H(+) + pyruvate + Thiamine diphosphate ⇌ CO(2) + 2-Hydroxyethyl-ThPP  (intracellular)
   Genes: Fphi_1185 or Fphi_1330 or Fphi_1548 or Fphi_1549 or Fphi_1186 or Fphi_1187

12. ATP:oxaloacetate carboxy-lyase (transphosphorylating;phosphoenolpyruvate-forming) (MNXR4383_i), EC 4.1.1.49
   CO(2) + ADP + phosphoenolpyruvate ⇌ ATP + oxaloacetate  (intracellular)
   Genes: Fphi_0297 or Fphi_0613

13. GTP:oxaloacetate carboxy-lyase (adding GTP;phosphoenolpyruvate-forming) (MNXR55831_i), EC 4.1.1.32
   H(+) + oxaloacetate + GTP ⇌ CO(2) + GDP(2-) + phosphoenolpyruvate  (intracellular)
   Genes: Fphi_0297 or Fphi_0613

14. pyruvate:ferredoxin 2-oxidoreductase (CoA-acetylating) (MNXR56605_i), EC 1.2.7.-, 1.2.7.1
   H(+) + CO(2) + reduced ferredoxin + acetyl-CoA(4-) ⇌ CoA + oxidized ferredoxin + pyruvate  (intracellular)
   Genes: Fphi_1185 or Fphi_1186 or Fphi_1187

15. ATP:pyruvate 2-O-phosphotransferase (MNXR4545_i), EC 2.7.1.40
   pyruvate + ATP ⇌ H(+) + ADP + phosphoenolpyruvate  (intracellular)
   Genes: Fphi_1358 or Fphi_0549

16. 2-phospho-D-glycerate hydro-lyase (phosphoenolpyruvate-forming) (MNXR1898_i), EC 4.2.1.11
   H2O + phosphoenolpyruvate ⇌ 2-phospho-D-glycerate  (intracellular)
   Genes: Fphi_0221 or Fphi_1902

17. 2-Phospho-D-glycerate 2,3-phosphomutase (MNXR4195_i), EC 5.4.2.1, 5.4.2.4
   3-phospho-D-glycerate ⇌ 2-phospho-D-glycerate  (intracellular)
   Genes: Fphi_0172

18. ITP:oxaloacetate carboxy-lyase (adding ITP; phosphoenolpyruvate-forming) (MNXR57656_i), EC 4.1.1.32, 4.1.1.49
   H(+) + CO(2) + phosphoenolpyruvate + IDP ⇌ ITP(3-) + oxaloacetate  (intracellular)
   Genes: Fphi_0297 or Fphi_0613

19. (S)-Lactate:NAD+ oxidoreductase (MNXR3215_i), EC 1.1.1.27
   H(+) + NADH(2-) + pyruvate ⇌ (S)-lactate + NAD(+)  (intracellular)
   Genes: Fphi_0607 or Fphi_1597

20. ethanol:NAD+ oxidoreductase (MNXR648_i), EC 1.1.1.1, 1.1.1.6, 1.1.1.71, 1.1.1.78
   H(+) + NADH(2-) + acetaldehyde ⇌ ethanol + NAD(+)  (intracellular)
   Genes: Fphi_0427

21. Ethanol:NADP+ oxidoreductase (MNXR649_i), EC 1.1.1.1, 1.1.1.184, 1.1.1.191, 1.1.1.2, 1.1.1.21, 1.1.1.215, 1.1.1.263, 1.1.1.265, 1.1.1.283, 1.1.1.71, 1.1.1.72, 1.1.1.79, 1.1.1.91
   H(+) + NADPH + acetaldehyde ⇌ ethanol + NADP(+)  (intracellular)
   Genes: Fphi_0427

22. ethanol:cytochrome c oxidoreductase (MNXR59803_i), EC 1.1.2.8
   2 H(+) + 2 ferrocytochrome c + acetaldehyde ⇌ 2 ferricytochrome c + ethanol  (intracellular)
   Genes: Fphi_0427

23. ethanol:cytochrome c oxidoreductase (MNXR61040_i), EC 1.1.2.7
   2 H(+) + 2 a reduced cytochrome cL + acetaldehyde ⇌ ethanol + 2 Cytochrome cL  (intracellular)
   Genes: Fphi_0427

24. enzyme N6-(dihydrolipoyl)lysine:NAD+ oxidoreductase (MNXR60456_i), EC 1.8.1.4
   H(+) + NADH(2-) + Enzyme N6-(lipoyl)lysine ⇌ dihydrolipoylprotein + NAD(+)  (intracellular)
   Genes: Fphi_1187 or Fphi_0973 or Fphi_0974 or Fphi_1185 or Fphi_1186

25. D-Fructose-1,6-bisphosphate 1-phosphohydrolase (MNXR39683_i), EC 3.1.3.11
   H2O + D-fructofuranose 1,6-bisphosphate(4-) ⇌ beta-D-fructofuranose 6-phosphate(2-) + phosphate  (intracellular)
   Genes: Fphi_0527

26. alpha-D-Glucose 6-phosphate ketol-isomerase (MNXR35757_i), EC 5.3.1.9
   beta-D-fructofuranose 6-phosphate(2-) ⇌ alpha-D-glucose 6-phosphate(2-)  (intracellular)
   Genes: Fphi_0158

27. alpha-D-Glucose 1-phosphate 1,6-phosphomutase (MNXR34277_i), EC 5.4.2.10, 5.4.2.2, 5.4.2.5, 5.4.2.6, 5.4.2.8
   alpha-D-glucose 6-phosphate(2-) ⇌ alpha-D-glucose 1-phosphate(2-)  (intracellular)
   Genes: Fphi_0327

28. alpha-D-Glucose 6-phosphate ketol-isomerase (MNXR6501_i), EC 5.1.3.15, 5.3.1.9
   alpha-D-glucose 6-phosphate(2-) ⇌ beta-D-glucose 6-phosphate(2-)  (intracellular)
   Genes: Fphi_0158

29. D-glucose-6-phosphate aldose-ketose-isomerase (MNXR31472_i), EC 5.3.1.9
   beta-D-fructofuranose 6-phosphate(2-) ⇌ beta-D-glucose 6-phosphate(2-)  (intracellular)
   Genes: Fphi_0158

30. ATP:beta-D-glucose 6-phosphotransferase (MNXR5673_i), EC 2.7.1.1, 2.7.1.2
   H(+) + beta-D-glucose 6-phosphate(2-) + ADP ⇌ beta-D-glucose + ATP  (intracellular)
   Genes: Fphi_0224 or Fphi_0225 or Fphi_0381 or Fphi_1804

31. D-glucose 1-epimerase (MNXR6549_i), EC 5.1.3.3
   beta-D-glucose ⇌ alpha-D-glucose  (intracellular)
   Genes: Fphi_1903

32. ATP:alpha-D-glucose 6-phosphotransferase (MNXR14890_i), EC 2.7.1.1, 2.7.1.2
   H(+) + alpha-D-glucose 6-phosphate(2-) + ADP ⇌ ATP + alpha-D-glucose  (intracellular)
   Genes: Fphi_0224 or Fphi_0225 or Fphi_0381 or Fphi_1804

33. alpha-D-Glucose 6-phosphate phosphohydrolase (MNXR14892_i), EC 3.1.3.9
   H2O + alpha-D-glucose 6-phosphate(2-) ⇌ phosphate + alpha-D-glucose  (intracellular)
   Genes: Fphi_0224 or Fphi_0225 or Fphi_0381 or Fphi_1804

34. Polyphosphate:D-glucose 6-phosphotransferase (MNXR14977_i), EC 2.7.1.63
   an oligophosphate + alpha-D-glucose ⇌ an oligophosphate + alpha-D-glucose 6-phosphate(2-)  (intracellular)
   Genes: Fphi_0224 or Fphi_0225 or Fphi_0381 or Fphi_1804

35. Polyphosphate:D-glucose 6-phosphotransferase (MNXR14975_i), EC 2.7.1.63
   beta-D-glucose + an oligophosphate ⇌ an oligophosphate + beta-D-glucose 6-phosphate(2-)  (intracellular)
   Genes: Fphi_0224 or Fphi_0225 or Fphi_0381 or Fphi_1804

36. ADP:D-glucose 6-phosphotransferase (MNXR18585_i), EC 2.7.1.147
   H(+) + AMP + beta-D-glucose 6-phosphate(2-) ⇌ beta-D-glucose + ADP  (intracellular)
   Genes: Fphi_0224 or Fphi_0225 or Fphi_0381 or Fphi_1804

37. ADP:D-glucose 6-phosphotransferase (MNXR18584_i), EC 2.7.1.147
   H(+) + AMP + alpha-D-glucose 6-phosphate(2-) ⇌ ADP + alpha-D-glucose  (intracellular)
   Genes: Fphi_0224 or Fphi_0225 or Fphi_0381 or Fphi_1804

38. ATP:D-fructose-6-phosphate 1-phosphotransferase (MNXR39694_i), EC 2.7.1.11
   H(+) + D-fructofuranose 1,6-bisphosphate(4-) + ADP ⇌ ATP + beta-D-fructofuranose 6-phosphate(2-)  (intracellular)
   Genes: Fphi_0527

39. ADP:D-fructose-6-phosphate 1-phosphotransferase (MNXR39702_i), EC 2.7.1.146
   H(+) + AMP + D-fructofuranose 1,6-bisphosphate(4-) ⇌ ADP + beta-D-fructofuranose 6-phosphate(2-)  (intracellular)
   Genes: Fphi_0527

40. ATP:3-phospho-D-glycerate 1-phosphotransferase (MNXR4189_i), EC 2.7.2.3
   3-phosphonato-D-glyceroyl phosphate(4-) + ADP ⇌ 3-phospho-D-glycerate + ATP  (intracellular)
   Genes: Fphi_1357

Genes: Fphi_1359, Fphi_1636, Fphi_0427, Fphi_1185, Fphi_1330, Fphi_1548, Fphi_1549, Fphi_1186, Fphi_1187, Fphi_1358, Fphi_0549, Fphi_0221, Fphi_1902, Fphi_0172, Fphi_1356, Fphi_0977, Fphi_0527, Fphi_0158, Fphi_0327, Fphi_0224, Fphi_0225, Fphi_0381, Fphi_1804, Fphi_1903, Fphi_0973, Fphi_0974, Fphi_1357, Fphi_0297, Fphi_0613, Fphi_1878, Fphi_0607, Fphi_1597